Transport, periplasmatic in Escherichia coli KTE173 (part 3 of 5)
Subsystem of AGORA2 Escherichia coli KTE173, a genome-scale metabolic model of Escherichia coli KTE173, version 2.01. It holds 1140 reactions.

447. Deoxyuridine diffusion extracellular to periplasm
   Deoxyuridine [extracellular space] <-> Deoxyuridine [periplasm]

448. deoxyuridine transport in via proton symport, periplasmatic
   Deoxyuridine [periplasm] + H+ [periplasm] -> Deoxyuridine [cytosol] + H+ [cytosol]

449. Dextrorphan O-Glucuronide diffusion extracellular to periplasm
   Dextrorphan O-Glucuronide [extracellular space] <-> Dextrorphan O-Glucuronide [periplasm]

450. Glucuronate transport in via proton symport Dextrorphan O-Glucuronide, periplasmatic
   Dextrorphan O-Glucuronide [periplasm] + H+ [periplasm] -> Dextrorphan O-Glucuronide [cytosol] + H+ [cytosol]

451. beta-glucuronidase reaction product export Dextrorphan, periplasmatic
   Dextrorphan [cytosol] -> Dextrorphan [periplasm]

452. Dextrorphan diffusion extracellular to periplasm
   Dextrorphan [extracellular space] <-> Dextrorphan [periplasm]

453. Efavirenz Glucuronide diffusion extracellular to periplasm
   Efavirenz Glucuronide [extracellular space] <-> Efavirenz Glucuronide [periplasm]

454. Glucuronate transport in via proton symport Efavirenz Glucuronide, periplasmatic
   Efavirenz Glucuronide [periplasm] + H+ [periplasm] -> Efavirenz Glucuronide [cytosol] + H+ [cytosol]

455. beta-glucuronidase reaction product export Efavirenz, periplasmatic
   Efavirenz [cytosol] -> Efavirenz [periplasm]

456. Efavirenz diffusion extracellular to periplasm
   Efavirenz [extracellular space] <-> Efavirenz [periplasm]

457. Eltrombopag Glucuronide (M2) diffusion extracellular to periplasm
   Eltrombopag Glucuronide (M2) [extracellular space] <-> Eltrombopag Glucuronide (M2) [periplasm]

458. Glucuronate transport in via proton symport Eltrombopag Glucuronide (M2), periplasmatic
   Eltrombopag Glucuronide (M2) [periplasm] + H+ [periplasm] -> Eltrombopag Glucuronide (M2) [cytosol] + H+ [cytosol]

459. Eltrombopag M3 (Glucuronide Conjugate) diffusion extracellular to periplasm
   Eltrombopag M3 (Glucuronide Conjugate) [extracellular space] <-> Eltrombopag M3 (Glucuronide Conjugate) [periplasm]

460. Glucuronate transport in via proton symport Eltrombopag M3 (Glucuronide Conjugate), periplasmatic
   Eltrombopag M3 (Glucuronide Conjugate) [periplasm] + H+ [periplasm] -> Eltrombopag M3 (Glucuronide Conjugate) [cytosol] + H+ [cytosol]

461. Eltrombopag M4 (Glucuronide Conjugate) diffusion extracellular to periplasm
   Eltrombopag M4 (Glucuronide Conjugate) [extracellular space] <-> Eltrombopag M4 (Glucuronide Conjugate) [periplasm]

462. Glucuronate transport in via proton symport Eltrombopag M4 (Glucuronide Conjugate), periplasmatic
   Eltrombopag M4 (Glucuronide Conjugate) [periplasm] + H+ [periplasm] -> Eltrombopag M4 (Glucuronide Conjugate) [cytosol] + H+ [cytosol]

463. beta-glucuronidase reaction product export Eltrombopag, periplasmatic
   Eltrombopag [cytosol] -> Eltrombopag [periplasm]

464. Eltrombopag diffusion extracellular to periplasm
   Eltrombopag [extracellular space] <-> Eltrombopag [periplasm]

465. 17beta-estradiol 3-glucosiduronic acid diffusion extracellular to periplasm
   17beta-estradiol 3-glucosiduronic acid [extracellular space] <-> 17beta-estradiol 3-glucosiduronic acid [periplasm]

466. Glucuronate transport in via proton symport estradiol-17-glucuronide, periplasmatic
   17beta-estradiol 3-glucosiduronic acid [periplasm] + H+ [periplasm] -> 17beta-estradiol 3-glucosiduronic acid [cytosol] + H+ [cytosol]

467. beta-glucuronidase reaction product export estradiol, periplasmatic
   Estradiol c [cytosol] -> Estradiol c [periplasm]

468. estradiol diffusion extracellular to periplasm
   Estradiol c [extracellular space] <-> Estradiol c [periplasm]

469. 16-Glucuronide-estriol diffusion extracellular to periplasm
   16-Glucuronide-estriol [extracellular space] <-> 16-Glucuronide-estriol [periplasm]

470. Glucuronate transport in via proton symport estriol-16-glucuronide, periplasmatic
   16-Glucuronide-estriol [periplasm] + H+ [periplasm] -> 16-Glucuronide-estriol [cytosol] + H+ [cytosol]

471. beta-glucuronidase reaction product export estriol, periplasmatic
   Estriol c [cytosol] -> Estriol c [periplasm]

472. estriol diffusion extracellular to periplasm
   Estriol c [extracellular space] <-> Estriol c [periplasm]

473. estrone 3-glucosiduronic acid diffusion extracellular to periplasm
   estrone 3-glucosiduronic acid [extracellular space] <-> estrone 3-glucosiduronic acid [periplasm]

474. Glucuronate transport in via proton symport Estrone-3-glucuronide, periplasmatic
   estrone 3-glucosiduronic acid [periplasm] + H+ [periplasm] -> estrone 3-glucosiduronic acid [cytosol] + H+ [cytosol]

475. estrone diffusion extracellular to periplasm
   Estrone cytosol [extracellular space] <-> Estrone cytosol [periplasm]

476. beta-glucuronidase reaction product export estrone, periplasmatic
   Estrone cytosol [cytosol] -> Estrone cytosol [periplasm]

477. etha[c] diffusion extracellular to periplasm
   Ethanolamine [extracellular space] <-> Ethanolamine [periplasm]

478. Ethanolamine transport in via proton symport, periplasmatic
   Ethanolamine [periplasm] + H+ [periplasm] -> Ethanolamine [cytosol] + H+ [cytosol]

479. ethanesulfonate diffusion extracellular to periplasm
   ethanesulfonate [extracellular space] <-> ethanesulfonate [periplasm]

480. ethanesulfonate transport via ABC system, periplasmatic
   ATP [cytosol] + ethanesulfonate [periplasm] + H2O [cytosol] -> ADP [cytosol] + ethanesulfonate [cytosol] + H+ [cytosol] + phosphate [cytosol]

481. ethanol diffusion extracellular to periplasm
   Ethanol [extracellular space] <-> Ethanol [periplasm]

482. ethanol reversible transport via proton symport, periplasmatic
   Ethanol [periplasm] + H+ [periplasm] <-> Ethanol [cytosol] + H+ [cytosol]

483. Ezetimibe Glucuronide diffusion extracellular to periplasm
   Ezetimibe Glucuronide [extracellular space] <-> Ezetimibe Glucuronide [periplasm]

484. Glucuronate transport in via proton symport Ezetimibe Glucuronide, periplasmatic
   Ezetimibe Glucuronide [periplasm] + H+ [periplasm] -> Ezetimibe Glucuronide [cytosol] + H+ [cytosol]

485. beta-glucuronidase reaction product export Ezetimibe, periplasmatic
   Ezetimibe [cytosol] -> Ezetimibe [periplasm]

486. Ezetimibe diffusion extracellular to periplasm
   Ezetimibe [extracellular space] <-> Ezetimibe [periplasm]

487. formaldehyde diffusion extracellular to periplasm
   formaldehyde [extracellular space] <-> formaldehyde [periplasm]

488. Free Diffusion, periplasmatic
   formaldehyde [periplasm] <-> formaldehyde [cytosol]

489. 5-Fluorocytosine diffusion extracellular to periplasm
   5-Fluorocytosine [extracellular space] <-> 5-Fluorocytosine [periplasm]

490. 5-fluorocytosine transport via Faciliated Diffusion, periplasmatic
   5-Fluorocytosine [periplasm] <-> 5-Fluorocytosine [cytosol]

491. Fe2+ diffusion extracellular to periplasm
   Fe2+ [extracellular space] <-> Fe2+ [periplasm]

492. iron (II) transport via ABC system, periplasmatic
   ATP [cytosol] + Fe2+ [periplasm] + H2O [cytosol] -> ADP [cytosol] + Fe2+ [cytosol] + H+ [cytosol] + phosphate [cytosol]

493. Fe3+ diffusion extracellular to periplasm
   Fe3+ [extracellular space] <-> Fe3+ [periplasm]

494. iron (III) transport via ABC system, periplasmatic, EC 3.6.3.30
   ATP [cytosol] + Fe3+ [periplasm] + H2O [cytosol] -> ADP [cytosol] + Fe3+ [cytosol] + H+ [cytosol] + phosphate [cytosol]

495. iron III transport, periplasmatic
   Fe3+ [periplasm] -> Fe3+ [cytosol]

496. Ferrichrome diffusion extracellular to periplasm
   Ferrichrome [extracellular space] <-> Ferrichrome [periplasm]

497. Ferrichrome transport via ABC module, periplasmatic, EC 3.6.3.34
   ATP [cytosol] + Ferrichrome [periplasm] + H2O [cytosol] -> ADP [cytosol] + Ferrichrome [cytosol] + H+ [cytosol] + phosphate [cytosol]

498. Folate secretion, periplasmatic
   Folate [cytosol] -> Folate [periplasm]

499. Folate diffusion extracellular to periplasm
   Folate [extracellular space] <-> Folate [periplasm]

500. Formate diffusion extracellular to periplasm
   Formate [extracellular space] <-> Formate [periplasm]

501. formate transport via diffusion, periplasmatic
   Formate [periplasm] <-> Formate [cytosol]

502. D-Fructuronate diffusion extracellular to periplasm
   D-Fructuronate [extracellular space] <-> D-Fructuronate [periplasm]

503. D-fructuronate transport via proton symport, reversible, periplasmatic
   D-Fructuronate [periplasm] + H+ [periplasm] <-> D-Fructuronate [cytosol] + H+ [cytosol]

504. D-Fructose diffusion extracellular to periplasm
   D-Fructose [extracellular space] <-> D-Fructose [periplasm]

505. D-fructose transport via PEP:Pyr PTS, periplasmatic
   D-Fructose [periplasm] + Phosphoenolpyruvate [cytosol] -> D-Fructose 1-phosphate [cytosol] + Pyruvate [cytosol]

506. L-Fucose 1-phosphate diffusion extracellular to periplasm
   L-Fucose 1-phosphate [extracellular space] <-> L-Fucose 1-phosphate [periplasm]

507. Fucose 1-phosphate transport via phosphate antiport, periplasmatic
   L-Fucose 1-phosphate [periplasm] + 2 phosphate [cytosol] <-> L-Fucose 1-phosphate [cytosol] + 2 phosphate [periplasm]

508. Fumarate diffusion extracellular to periplasm
   Fumarate [extracellular space] <-> Fumarate [periplasm]

509. Fumarate transport via proton symport (2 H), periplasmatic
   Fumarate [periplasm] + 2 H+ [periplasm] -> Fumarate [cytosol] + 2 H+ [cytosol]

510. Fumarate transport via diffusion, periplasmatic
   Fumarate [cytosol] <-> Fumarate [periplasm]

511. fumarate irreversible transport via symport, periplasmatic
   Fumarate [periplasm] + H+ [periplasm] -> Fumarate [cytosol] + H+ [cytosol]

512. fluvstatin-glucuronide diffusion extracellular to periplasm
   fluvstatin-glucuronide [extracellular space] <-> fluvstatin-glucuronide [periplasm]

513. Glucuronate transport in via proton symport fluvstatin-glucuronide, periplasmatic
   fluvstatin-glucuronide [periplasm] + H+ [periplasm] -> fluvstatin-glucuronide [cytosol] + H+ [cytosol]

514. des-isopropyl-dihydro-fluvastatin-tetranor-glucuronide diffusion extracellular to periplasm
   des-isopropyl-dihydro-fluvastatin-tetranor-glucuronide [extracellular space] <-> des-isopropyl-dihydro-fluvastatin-tetranor-glucuronide [periplasm]

515. Glucuronate transport in via proton symport des-isopropyl-dihydro-fluvastatin-tetranor-glucuronide, periplasmatic
   des-isopropyl-dihydro-fluvastatin-tetranor-glucuronide [periplasm] + H+ [periplasm] -> des-isopropyl-dihydro-fluvastatin-tetranor-glucuronide [cytosol] + H+ [cytosol]

516. beta-glucuronidase reaction product export des-isopropyl-dihydro-fluvastatin-tetranor, periplasmatic
   des-isopropyl-dihydro-fluvastatin-tetranor [cytosol] -> des-isopropyl-dihydro-fluvastatin-tetranor [periplasm]

517. des-isopropyl-dihydro-fluvastatin-tetranor diffusion extracellular to periplasm
   des-isopropyl-dihydro-fluvastatin-tetranor [extracellular space] <-> des-isopropyl-dihydro-fluvastatin-tetranor [periplasm]

518. beta-glucuronidase reaction product export fluvastatin, periplasmatic
   fluvastatin [cytosol] -> fluvastatin [periplasm]

519. fluvastatin diffusion extracellular to periplasm
   fluvastatin [extracellular space] <-> fluvastatin [periplasm]

520. D-Glucose 6-phosphate diffusion extracellular to periplasm
   D-Glucose 6-phosphate [extracellular space] <-> D-Glucose 6-phosphate [periplasm]

521. Glucose-6-phosphate transport via phosphate antiport, periplasmatic
   D-Glucose 6-phosphate [periplasm] + 2 phosphate [cytosol] -> D-Glucose 6-phosphate [cytosol] + 2 phosphate [periplasm]

522. D-Galactonate diffusion extracellular to periplasm
   D-Galactonate [extracellular space] <-> D-Galactonate [periplasm]

523. D-galactonate transport via proton symport, reversible, periplasmatic
   D-Galactonate [periplasm] + H+ [periplasm] <-> D-Galactonate [cytosol] + H+ [cytosol]

524. D-Galactarate diffusion extracellular to periplasm
   D-Galactarate [extracellular space] <-> D-Galactarate [periplasm]

525. galactarate transport in via proton symport, periplasmatic
   D-Galactarate [periplasm] + H+ [periplasm] <-> D-Galactarate [cytosol] + H+ [cytosol]

526. galactitol diffusion extracellular to periplasm
   galactitol [extracellular space] <-> galactitol [periplasm]

527. Galactitol transport via PEP:Pyr PTS, periplasmatic
   galactitol [periplasm] + Phosphoenolpyruvate [cytosol] -> Galactitol 1-phosphate [cytosol] + Pyruvate [cytosol]

528. galacturonate transport in via proton symport, periplasmatic
   D-Galacturonate [cytosol] + H+ [cytosol] <-> D-Galacturonate [periplasm] + H+ [periplasm]

529. D-Galacturonate diffusion extracellular to periplasm
   D-Galacturonate [extracellular space] <-> D-Galacturonate [periplasm]

530. D-Galactose diffusion extracellular to periplasm
   D-Galactose [extracellular space] <-> D-Galactose [periplasm]

531. D-galactose transport via ABC system, periplasmatic, EC 3.6.3.17
   ATP [cytosol] + D-Galactose [periplasm] + H2O [cytosol] -> ADP [cytosol] + D-Galactose [cytosol] + H+ [cytosol] + phosphate [cytosol]

532. Galactose Transport (Uniport), periplasmatic
   D-Galactose [periplasm] <-> D-Galactose [cytosol]

533. D-Galactose Transport via Proton Symport, periplasmatic
   D-Galactose [periplasm] + 2 H+ [periplasm] -> D-Galactose [cytosol] + 2 H+ [cytosol]

534. D-Glucosamine diffusion extracellular to periplasm
   D-Glucosamine [extracellular space] <-> D-Glucosamine [periplasm]

535. D-glucosamine transport via PEP:Pyr PTS, periplasmatic
   D-Glucosamine [periplasm] + Phosphoenolpyruvate [cytosol] -> D-Glucosamine 6-phosphate [cytosol] + Pyruvate [cytosol]

536. gamma-butyrobetaine transport, periplasmatic
   gamma-butyrobetaine [cytosol] -> gamma-butyrobetaine [periplasm]

537. Glycocholate diffusion extracellular to periplasm
   glycocholate [extracellular space] <-> glycocholate [periplasm]

538. glucuronide-conjugate of 3-methoxy-acetaminophen diffusion extracellular to periplasm
   glucuronide-conjugate of 3-methoxy-acetaminophen [extracellular space] <-> glucuronide-conjugate of 3-methoxy-acetaminophen [periplasm]

539. Glucuronate transport in via proton symport glucuronide-conjugate of 3-methoxy-acetaminophen, periplasmatic
   glucuronide-conjugate of 3-methoxy-acetaminophen [periplasm] + H+ [periplasm] -> glucuronide-conjugate of 3-methoxy-acetaminophen [cytosol] + H+ [cytosol]

540. D-gluconate diffusion extracellular to periplasm
   D-gluconate [extracellular space] <-> D-gluconate [periplasm]

541. D-gluconate transport via proton symport, reversible, periplasmatic
   D-gluconate [periplasm] + H+ [periplasm] <-> D-gluconate [cytosol] + H+ [cytosol]

542. D-glucarate(2-) diffusion extracellular to periplasm
   D-glucarate(2-) [extracellular space] <-> D-glucarate(2-) [periplasm]

543. glucarate transport in via proton symport, periplasmatic
   D-glucarate(2-) [periplasm] + H+ [periplasm] <-> D-glucarate(2-) [cytosol] + H+ [cytosol]

544. D-glucuronate diffusion extracellular to periplasm
   D-glucuronate [extracellular space] <-> D-glucuronate [periplasm]

545. glucuronate transport in via proton symport, periplasmatic
   D-glucuronate [periplasm] + H+ [periplasm] <-> D-glucuronate [cytosol] + H+ [cytosol]

546. D-glucose diffusion extracellular to periplasm
   D-glucose [extracellular space] <-> D-glucose [periplasm]

547. D-glucose transport via ABC system, periplasmatic, EC 3.6.3.17
   ATP [cytosol] + D-glucose [periplasm] + H2O [cytosol] -> ADP [cytosol] + D-glucose [cytosol] + H+ [cytosol] + phosphate [cytosol]

548. D-glucose transport via PEP:Pyr PTS, periplasmatic
   D-glucose [periplasm] + Phosphoenolpyruvate [cytosol] -> D-Glucose 6-phosphate [cytosol] + Pyruvate [cytosol]

549. D-glucose transport in via proton symport, periplasmatic
   D-glucose [periplasm] + H+ [periplasm] -> D-glucose [cytosol] + H+ [cytosol]

550. L-glutamine diffusion extracellular to periplasm
   L-glutamine [extracellular space] <-> L-glutamine [periplasm]

551. L-glutamine transport via ABC system, periplasmatic, EC 3.6.3.21
   ATP [cytosol] + L-glutamine [periplasm] + H2O [cytosol] -> ADP [cytosol] + L-glutamine [cytosol] + H+ [cytosol] + phosphate [cytosol]

552. L-glutamine reversible transport via proton symport, periplasmatic
   L-glutamine [periplasm] + H+ [periplasm] <-> L-glutamine [cytosol] + H+ [cytosol]

553. Galantamine Glucuronide diffusion extracellular to periplasm
   Galantamine Glucuronide [extracellular space] <-> Galantamine Glucuronide [periplasm]

554. Glucuronate transport in via proton symport Galantamine Glucuronide, periplasmatic
   Galantamine Glucuronide [periplasm] + H+ [periplasm] -> Galantamine Glucuronide [cytosol] + H+ [cytosol]

555. beta-glucuronidase reaction product export Galantamine, periplasmatic
   Galantamine [cytosol] -> Galantamine [periplasm]

556. Galantamine diffusion extracellular to periplasm
   Galantamine [extracellular space] <-> Galantamine [periplasm]

557. L-glutamate diffusion extracellular to periplasm
   L-glutamate [extracellular space] <-> L-glutamate [periplasm]

558. L-glutamate transport via ABC system, periplasmatic, EC 3.6.3.21
   ATP [cytosol] + L-glutamate [periplasm] + H2O [cytosol] -> ADP [cytosol] + L-glutamate [cytosol] + H+ [cytosol] + phosphate [cytosol]

559. L-glutamate transport in via proton symport, periplasmatic
   L-glutamate [periplasm] + H+ [periplasm] -> L-glutamate [cytosol] + H+ [cytosol]

560. Major Facilitator (Mfs) Tcdb:2.A.18.6.3, periplasmatic
   L-glutamate [periplasm] + Sodium [periplasm] -> L-glutamate [cytosol] + Sodium [cytosol]

561. Glycyl-L-asparagine diffusion extracellular to periplasm
   Glycyl-L-asparagine [extracellular space] <-> Glycyl-L-asparagine [periplasm]

562. Glycyl-L-asparagine transport via ABC system, periplasmatic
   ATP [cytosol] + Glycyl-L-asparagine [periplasm] + H2O [cytosol] -> ADP [cytosol] + Glycyl-L-asparagine [cytosol] + H+ [cytosol] + phosphate [cytosol]

563. Glycyl-L-aspartate diffusion extracellular to periplasm
   Glycyl-L-aspartate [extracellular space] <-> Glycyl-L-aspartate [periplasm]

564. Glycyl-L-aspartate transport via ABC system, periplasmatic
   ATP [cytosol] + Glycyl-L-aspartate [periplasm] + H2O [cytosol] -> ADP [cytosol] + Glycyl-L-aspartate [cytosol] + H+ [cytosol] + phosphate [cytosol]

565. glycine betaine diffusion extracellular to periplasm
   glycine betaine [extracellular space] <-> glycine betaine [periplasm]

566. Glycine betaine transport via ABC system, periplasmatic
   ATP [cytosol] + glycine betaine [periplasm] + H2O [cytosol] -> ADP [cytosol] + glycine betaine [cytosol] + H+ [cytosol] + phosphate [cytosol]

567. Glycine betaine transport via proton symport, reversible, periplasmatic
   glycine betaine [periplasm] + H+ [periplasm] <-> glycine betaine [cytosol] + H+ [cytosol]

568. Glycerol 3-phosphate diffusion extracellular to periplasm
   Glycerol 3-phosphate [extracellular space] <-> Glycerol 3-phosphate [periplasm]

569. sn-Glycerol 3-phosphate transport via ABC system, periplasmatic, EC 3.6.3.20
   ATP [cytosol] + Glycerol 3-phosphate [periplasm] + H2O [cytosol] -> ADP [cytosol] + Glycerol 3-phosphate [cytosol] + H+ [cytosol] + phosphate [cytosol]

570. glycerol-3-phosphate transport in via proton symport irreversible, periplasmatic
   Glycerol 3-phosphate [periplasm] + H+ [periplasm] -> Glycerol 3-phosphate [cytosol] + H+ [cytosol]

571. glycolate diffusion extracellular to periplasm
   glycolate [extracellular space] <-> glycolate [periplasm]

572. glycolate transport via proton symport, reversible, periplasmatic
   glycolate [periplasm] + H+ [periplasm] <-> glycolate [cytosol] + H+ [cytosol]

573. Gly-Cys diffusion extracellular to periplasm
   Gly-Cys [extracellular space] <-> Gly-Cys [periplasm]

574. Gly-Cys ABC transporter, periplasmatic
   ATP [cytosol] + Gly-Cys [periplasm] + H2O [cytosol] -> ADP [cytosol] + Gly-Cys [cytosol] + H+ [cytosol] + phosphate [cytosol]

575. Glycerol diffusion extracellular to periplasm
   Glycerol [extracellular space] <-> Glycerol [periplasm]

576. Glycerol Transport via Channel, periplasmatic
   Glycerol [cytosol] <-> Glycerol [periplasm]

577. Glycyl-L-glutamine diffusion extracellular to periplasm
   Glycyl-L-glutamine [extracellular space] <-> Glycyl-L-glutamine [periplasm]

578. Glycyl-L-glutamine transport via ABC system, periplasmatic
   ATP [cytosol] + Glycyl-L-glutamine [periplasm] + H2O [cytosol] -> ADP [cytosol] + Glycyl-L-glutamine [cytosol] + H+ [cytosol] + phosphate [cytosol]

579. Glycyl-L-glutamate diffusion extracellular to periplasm
   Glycyl-L-glutamate [extracellular space] <-> Glycyl-L-glutamate [periplasm]

580. Glycyl-L-glutamate transport via ABC system, periplasmatic
   ATP [cytosol] + Glycyl-L-glutamate [periplasm] + H2O [cytosol] -> ADP [cytosol] + Glycyl-L-glutamate [cytosol] + H+ [cytosol] + phosphate [cytosol]

581. Glycylleucine diffusion extracellular to periplasm
   Glycylleucine [extracellular space] <-> Glycylleucine [periplasm]

582. Transport of Glycylleucine by the Apical Pept1 Amino Acid Transporters, periplasmatic
   Glycylleucine [periplasm] + H+ [periplasm] -> Glycylleucine [cytosol] + H+ [cytosol]

583. Glycyl-L-methionine diffusion extracellular to periplasm
   Glycyl-L-methionine [extracellular space] <-> Glycyl-L-methionine [periplasm]

584. Glycyl-L-methionine transport via ABC system, periplasmatic
   ATP [cytosol] + Glycyl-L-methionine [periplasm] + H2O [cytosol] -> ADP [cytosol] + Glycyl-L-methionine [cytosol] + H+ [cytosol] + phosphate [cytosol]

585. Glycylphenylalanine diffusion extracellular to periplasm
   Glycylphenylalanine [extracellular space] <-> Glycylphenylalanine [periplasm]

586. Glycyl-L-phenylalanine transport via ABC system, periplasmatic
   ATP [cytosol] + Glycylphenylalanine [periplasm] + H2O [cytosol] -> ADP [cytosol] + Glycylphenylalanine [cytosol] + H+ [cytosol] + phosphate [cytosol]

587. Glycylproline diffusion extracellular to periplasm
   Glycylproline [extracellular space] <-> Glycylproline [periplasm]

588. Glycyl-L-proline transport via ABC system, periplasmatic
   ATP [cytosol] + Glycylproline [periplasm] + H2O [cytosol] -> ADP [cytosol] + Glycylproline [cytosol] + H+ [cytosol] + phosphate [cytosol]

589. Glycyl-L-tyrosine diffusion extracellular to periplasm
   Glycyl-L-tyrosine [extracellular space] <-> Glycyl-L-tyrosine [periplasm]

590. Glycyl-L-tyrosine transport via ABC system, periplasmatic
   ATP [cytosol] + Glycyl-L-tyrosine [periplasm] + H2O [cytosol] -> ADP [cytosol] + Glycyl-L-tyrosine [cytosol] + H+ [cytosol] + phosphate [cytosol]

591. Glycine diffusion extracellular to periplasm
   Glycine [extracellular space] <-> Glycine [periplasm]

592. Glycine Reversible Transport via Proton Symport, periplasmatic
   Glycine [periplasm] + H+ [periplasm] <-> Glycine [cytosol] + H+ [cytosol]

593. Gemfibrozil 1-O-Beta-Glucuronide diffusion extracellular to periplasm
   Gemfibrozil 1-O-Beta-Glucuronide [extracellular space] <-> Gemfibrozil 1-O-Beta-Glucuronide [periplasm]

594. Glucuronate transport in via proton symport Gemfibrozil 1-O-Beta-Glucuronide, periplasmatic
   Gemfibrozil 1-O-Beta-Glucuronide [periplasm] + H+ [periplasm] -> Gemfibrozil 1-O-Beta-Glucuronide [cytosol] + H+ [cytosol]

595. M3 Glucuronide diffusion extracellular to periplasm
   M3 Glucuronide [extracellular space] <-> M3 Glucuronide [periplasm]

596. Glucuronate transport in via proton symport M3 Glucuronide, periplasmatic
   M3 Glucuronide [periplasm] + H+ [periplasm] -> M3 Glucuronide [cytosol] + H+ [cytosol]

597. beta-glucuronidase reaction product export Gemfibrozil M3 (Benzoic Acid Metabolite), periplasmatic
   Gemfibrozil M3 (Benzoic Acid Metabolite) [cytosol] -> Gemfibrozil M3 (Benzoic Acid Metabolite) [periplasm]

598. Gemfibrozil M3 (Benzoic Acid Metabolite) diffusion extracellular to periplasm
   Gemfibrozil M3 (Benzoic Acid Metabolite) [extracellular space] <-> Gemfibrozil M3 (Benzoic Acid Metabolite) [periplasm]

599. M2 Glucuronide diffusion extracellular to periplasm
   M2 Glucuronide [extracellular space] <-> M2 Glucuronide [periplasm]

600. Glucuronate transport in via proton symport M2 Glucuronide, periplasmatic
   M2 Glucuronide [periplasm] + H+ [periplasm] -> M2 Glucuronide [cytosol] + H+ [cytosol]

601. beta-glucuronidase reaction product export Gemfibrozil M2 (Benzyl Alcohol Metabolite), periplasmatic
   Gemfibrozil M2 (Benzyl Alcohol Metabolite) [cytosol] -> Gemfibrozil M2 (Benzyl Alcohol Metabolite) [periplasm]

602. Gemfibrozil M2 (Benzyl Alcohol Metabolite) diffusion extracellular to periplasm
   Gemfibrozil M2 (Benzyl Alcohol Metabolite) [extracellular space] <-> Gemfibrozil M2 (Benzyl Alcohol Metabolite) [periplasm]

603. M1 Glucuronide diffusion extracellular to periplasm
   M1 Glucuronide [extracellular space] <-> M1 Glucuronide [periplasm]

604. Glucuronate transport in via proton symport M1 Glucuronide, periplasmatic
   M1 Glucuronide [periplasm] + H+ [periplasm] -> M1 Glucuronide [cytosol] + H+ [cytosol]

605. beta-glucuronidase reaction product export Gemfibrozil M1 (4-Ring Hydroxylated Metabolite), periplasmatic
   Gemfibrozil M1 (4-Ring Hydroxylated Metabolite) [cytosol] -> Gemfibrozil M1 (4-Ring Hydroxylated Metabolite) [periplasm]

606. Gemfibrozil M1 (4-Ring Hydroxylated Metabolite) diffusion extracellular to periplasm
   Gemfibrozil M1 (4-Ring Hydroxylated Metabolite) [extracellular space] <-> Gemfibrozil M1 (4-Ring Hydroxylated Metabolite) [periplasm]

607. beta-glucuronidase reaction product export Gemfibrozil, periplasmatic
   Gemfibrozil [cytosol] -> Gemfibrozil [periplasm]

608. Gemfibrozil diffusion extracellular to periplasm
   Gemfibrozil [extracellular space] <-> Gemfibrozil [periplasm]

609. Guanosine diffusion extracellular to periplasm
   Guanosine [extracellular space] <-> Guanosine [periplasm]

610. Guanosine Transport in via Proton Symport Reversible, periplasmatic
   Guanosine [periplasm] + H+ [periplasm] <-> Guanosine [cytosol] + H+ [cytosol]

611. glucuronide-thiomethyl-acetaminophen conjugate diffusion extracellular to periplasm
   glucuronide-thiomethyl-acetaminophen conjugate [extracellular space] <-> glucuronide-thiomethyl-acetaminophen conjugate [periplasm]

612. Glucuronate transport in via proton symport glucuronide-thiomethyl-acetaminophen conjugate, periplasmatic
   glucuronide-thiomethyl-acetaminophen conjugate [periplasm] + H+ [periplasm] -> glucuronide-thiomethyl-acetaminophen conjugate [cytosol] + H+ [cytosol]

613. Water diffusion extracellular to periplasm
   H2O [extracellular space] <-> H2O [periplasm]

614. H2O Transport via Diffusion, periplasmatic
   H2O [periplasm] <-> H2O [cytosol]

615. hydrogen transport, periplasmatic
   Hydrogen [cytosol] <-> Hydrogen [periplasm]

616. Hydrogen diffusion extracellular to periplasm
   Hydrogen [extracellular space] <-> Hydrogen [periplasm]

617. Hexadecanoate (n-C16:0) diffusion extracellular to periplasm
   Hexadecanoate (n-C16:0) [extracellular space] <-> Hexadecanoate (n-C16:0) [periplasm]

618. Hexadecanoate transport via proton symport, periplasmatic
   H+ [periplasm] + Hexadecanoate (n-C16:0) [periplasm] -> H+ [cytosol] + Hexadecanoate (n-C16:0) [cytosol]

619. hexanesulfonate diffusion extracellular to periplasm
   hexanesulfonate [extracellular space] <-> hexanesulfonate [periplasm]

620. hexanesulfonate transport via ABC system, periplasmatic
   ATP [cytosol] + H2O [cytosol] + hexanesulfonate [periplasm] -> ADP [cytosol] + H+ [cytosol] + hexanesulfonate [cytosol] + phosphate [cytosol]

621. Mercury (Hg+2) ABC transporter, periplasmatic
   ATP [cytosol] + H2O [cytosol] + Hg2+ [cytosol] -> ADP [cytosol] + H+ [cytosol] + Hg2+ [periplasm] + phosphate [cytosol]

622. Hg2+ diffusion extracellular to periplasm
   Hg2+ [extracellular space] <-> Hg2+ [periplasm]

623. L-histidine diffusion extracellular to periplasm
   L-histidine [extracellular space] <-> L-histidine [periplasm]

624. Transport of L-Histidine by Y+ Transporter, periplasmatic
   L-histidine [cytosol] <-> L-histidine [periplasm]

625. L-histidine transport via ABC system, periplasmatic, EC 3.6.3.21
   ATP [cytosol] + H2O [cytosol] + L-histidine [periplasm] -> ADP [cytosol] + H+ [cytosol] + L-histidine [cytosol] + phosphate [cytosol]

626. L histidine transport in via proton symport, periplasmatic
   H+ [periplasm] + L-histidine [periplasm] -> H+ [cytosol] + L-histidine [cytosol]

627. Hesperetin 3,7-Diglucuronide diffusion extracellular to periplasm
   Hesperetin 3,7-Diglucuronide [extracellular space] <-> Hesperetin 3,7-Diglucuronide [periplasm]

628. Glucuronate transport in via proton symport Hesperetin 3 7-Diglucuronide, periplasmatic
   H+ [periplasm] + Hesperetin 3,7-Diglucuronide [periplasm] -> H+ [cytosol] + Hesperetin 3,7-Diglucuronide [cytosol]

629. Hesperetin 3-O-Glucuronide 7-Sulfate diffusion extracellular to periplasm
   Hesperetin 3-O-Glucuronide 7-Sulfate [extracellular space] <-> Hesperetin 3-O-Glucuronide 7-Sulfate [periplasm]

630. Glucuronate transport in via proton symport Hesperetin 3-O-Glucuronide 7-Sulfate, periplasmatic
   H+ [periplasm] + Hesperetin 3-O-Glucuronide 7-Sulfate [periplasm] -> H+ [cytosol] + Hesperetin 3-O-Glucuronide 7-Sulfate [cytosol]

631. Hesperetin 3-O-Glucuronide (Aglycone Of Hesperidin) diffusion extracellular to periplasm
   Hesperetin 3-O-Glucuronide (Aglycone Of Hesperidin) [extracellular space] <-> Hesperetin 3-O-Glucuronide (Aglycone Of Hesperidin) [periplasm]

632. Glucuronate transport in via proton symport Hesperetin 3-O-Glucuronide (Aglycone Of Hesperidin), periplasmatic
   H+ [periplasm] + Hesperetin 3-O-Glucuronide (Aglycone Of Hesperidin) [periplasm] -> H+ [cytosol] + Hesperetin 3-O-Glucuronide (Aglycone Of Hesperidin) [cytosol]

633. beta-glucuronidase reaction product export Hesperetin 3-O-Glucuronide (Aglycone Of Hesperidin), periplasmatic
   Hesperetin 3-O-Glucuronide (Aglycone Of Hesperidin) [cytosol] -> Hesperetin 3-O-Glucuronide (Aglycone Of Hesperidin) [periplasm]

634. beta-glucuronidase reaction product export Hesperetin 3-O-Sulfate, periplasmatic
   Hesperetin 3-O-Sulfate [cytosol] -> Hesperetin 3-O-Sulfate [periplasm]

635. Hesperetin 3-O-Sulfate diffusion extracellular to periplasm
   Hesperetin 3-O-Sulfate [extracellular space] <-> Hesperetin 3-O-Sulfate [periplasm]

636. Hesperetin 7-O-Glucuronide 3-Sulfate diffusion extracellular to periplasm
   Hesperetin 7-O-Glucuronide 3-Sulfate [extracellular space] <-> Hesperetin 7-O-Glucuronide 3-Sulfate [periplasm]

637. Glucuronate transport in via proton symport Hesperetin 7-O-Glucuronide 3-Sulfate, periplasmatic
   H+ [periplasm] + Hesperetin 7-O-Glucuronide 3-Sulfate [periplasm] -> H+ [cytosol] + Hesperetin 7-O-Glucuronide 3-Sulfate [cytosol]

638. Hesperetin 7-O-Glucuronide (Aglycone Of Hesperidin) diffusion extracellular to periplasm
   Hesperetin 7-O-Glucuronide (Aglycone Of Hesperidin) [extracellular space] <-> Hesperetin 7-O-Glucuronide (Aglycone Of Hesperidin) [periplasm]

639. Glucuronate transport in via proton symport Hesperetin 7-O-Glucuronide (Aglycone Of Hesperidin), periplasmatic
   H+ [periplasm] + Hesperetin 7-O-Glucuronide (Aglycone Of Hesperidin) [periplasm] -> H+ [cytosol] + Hesperetin 7-O-Glucuronide (Aglycone Of Hesperidin) [cytosol]

640. beta-glucuronidase reaction product export Hesperetin 7-O-Glucuronide (Aglycone Of Hesperidin), periplasmatic
   Hesperetin 7-O-Glucuronide (Aglycone Of Hesperidin) [cytosol] -> Hesperetin 7-O-Glucuronide (Aglycone Of Hesperidin) [periplasm]

641. beta-glucuronidase reaction product export Hesperetin 7-O-Sulfate, periplasmatic
   Hesperetin 7-O-Sulfate [cytosol] -> Hesperetin 7-O-Sulfate [periplasm]

642. Hesperetin 7-O-Sulfate diffusion extracellular to periplasm
   Hesperetin 7-O-Sulfate [extracellular space] <-> Hesperetin 7-O-Sulfate [periplasm]

643. beta-glucuronidase reaction product export Hesperetin, periplasmatic
   Hesperetin [cytosol] -> Hesperetin [periplasm]

644. Hesperetin diffusion extracellular to periplasm
   Hesperetin [extracellular space] <-> Hesperetin [periplasm]

645. Hypoxanthine diffusion extracellular to periplasm
   Hypoxanthine [extracellular space] <-> Hypoxanthine [periplasm]

646. Hypoxanthine transport irreversible, periplasmatic
   Hypoxanthine [periplasm] -> Hypoxanthine [cytosol]

647. proton diffusion extracellular to periplasm
   H+ [extracellular space] <-> H+ [periplasm]

648. ibuprofen acyl glucuronide diffusion extracellular to periplasm
   ibuprofen acyl glucuronide [extracellular space] <-> ibuprofen acyl glucuronide [periplasm]

649. Glucuronate transport in via proton symport ibuprofen acyl glucuronide, periplasmatic
   H+ [periplasm] + ibuprofen acyl glucuronide [periplasm] -> H+ [cytosol] + ibuprofen acyl glucuronide [cytosol]

650. beta-glucuronidase reaction product export ibuprofen-S, periplasmatic
   ibuprofen-S [cytosol] -> ibuprofen-S [periplasm]

651. ibuprofen-S diffusion extracellular to periplasm
   ibuprofen-S [extracellular space] <-> ibuprofen-S [periplasm]

652. L-Idonate diffusion extracellular to periplasm
   L-Idonate [extracellular space] <-> L-Idonate [periplasm]

653. L-idonate transport via proton symport, reversible, periplasmatic, EC 3.6.3
   H+ [periplasm] + L-Idonate [periplasm] <-> H+ [cytosol] + L-Idonate [cytosol]

654. L-isoleucine diffusion extracellular to periplasm
   L-isoleucine [extracellular space] <-> L-isoleucine [periplasm]

655. L-isoleucine transport via ABC system, periplasmatic
   ATP [cytosol] + H2O [cytosol] + L-isoleucine [periplasm] -> ADP [cytosol] + H+ [cytosol] + L-isoleucine [cytosol] + phosphate [cytosol]

656. L-isoleucine reversible transport via proton symport, periplasmatic
   H+ [periplasm] + L-isoleucine [periplasm] <-> H+ [cytosol] + L-isoleucine [cytosol]

657. Indomethacin Glucuronide diffusion extracellular to periplasm
   Indomethacin Glucuronide [extracellular space] <-> Indomethacin Glucuronide [periplasm]

658. Glucuronate transport in via proton symport Indomethacin Glucuronide, periplasmatic
   H+ [periplasm] + Indomethacin Glucuronide [periplasm] -> H+ [cytosol] + Indomethacin Glucuronide [cytosol]

659. beta-glucuronidase reaction product export Indomethacin, periplasmatic
   Indomethacin [cytosol] -> Indomethacin [periplasm]

660. Indomethacin diffusion extracellular to periplasm
   Indomethacin [extracellular space] <-> Indomethacin [periplasm]

661. indole-3-acetate diffusion extracellular to periplasm
   indole-3-acetate [extracellular space] <-> indole-3-acetate [periplasm]

662. Indole-3-acetate transport in via proton symport reversible, periplasmatic
   H+ [periplasm] + indole-3-acetate [periplasm] <-> H+ [cytosol] + indole-3-acetate [cytosol]

663. Indole diffusion extracellular to periplasm
   Indole [extracellular space] <-> Indole [periplasm]

664. Indole transport via proton symport, reversible, periplasmatic
   H+ [periplasm] + Indole [periplasm] <-> H+ [cytosol] + Indole [cytosol]

665. Inosine diffusion extracellular to periplasm
   Inosine [extracellular space] <-> Inosine [periplasm]

666. Inosine Transport in via Proton Symport, Reversible, periplasmatic
   H+ [periplasm] + Inosine [periplasm] <-> H+ [cytosol] + Inosine [cytosol]

667. Indanyl Glucuronide M1 diffusion extracellular to periplasm
   Indanyl Glucuronide M1 [extracellular space] <-> Indanyl Glucuronide M1 [periplasm]

668. Glucuronate transport in via proton symport Indanyl Glucuronide M1, periplasmatic
   H+ [periplasm] + Indanyl Glucuronide M1 [periplasm] -> H+ [cytosol] + Indanyl Glucuronide M1 [cytosol]

669. beta-glucuronidase reaction product export Indinavir, periplasmatic
   Indinavir [cytosol] -> Indinavir [periplasm]

670. Indinavir diffusion extracellular to periplasm
   Indinavir [extracellular space] <-> Indinavir [periplasm]

671. Isethionic acid diffusion extracellular to periplasm
   Isethionic acid [extracellular space] <-> Isethionic acid [periplasm]

672. isethionate transport via ABC system, periplasmatic
   ATP [cytosol] + H2O [cytosol] + Isethionic acid [periplasm] -> ADP [cytosol] + H+ [cytosol] + Isethionic acid [cytosol] + phosphate [cytosol]

673. Isoniazid diffusion extracellular to periplasm
   Isoniazid [extracellular space] <-> Isoniazid [periplasm]

674. Isoniazid permease, periplasmatic
   Isoniazid [periplasm] <-> Isoniazid [cytosol]

675. Isosorbide 5-Mononitrate 2-Beta-D-Glucuronide diffusion extracellular to periplasm
   Isosorbide 5-Mononitrate 2-Beta-D-Glucuronide [extracellular space] <-> Isosorbide 5-Mononitrate 2-Beta-D-Glucuronide [periplasm]

676. Glucuronate transport in via proton symport Isosorbide 5-Mononitrate 2-Beta-D-Glucuronide, periplasmatic
   H+ [periplasm] + Isosorbide 5-Mononitrate 2-Beta-D-Glucuronide [periplasm] -> H+ [cytosol] + Isosorbide 5-Mononitrate 2-Beta-D-Glucuronide [cytosol]

677. beta-glucuronidase reaction product export Isosorbide 5-Mononitrate, periplasmatic
   Isosorbide 5-Mononitrate [cytosol] -> Isosorbide 5-Mononitrate [periplasm]

678. Isosorbide 5-Mononitrate  diffusion extracellular to periplasm
   Isosorbide 5-Mononitrate [extracellular space] <-> Isosorbide 5-Mononitrate [periplasm]

679. Ketoprofen Glucuronide diffusion extracellular to periplasm
   Ketoprofen Glucuronide [extracellular space] <-> Ketoprofen Glucuronide [periplasm]

680. Glucuronate transport in via proton symport Ketoprofen Glucuronide, periplasmatic
   H+ [periplasm] + Ketoprofen Glucuronide [periplasm] -> H+ [cytosol] + Ketoprofen Glucuronide [cytosol]

681. beta-glucuronidase reaction product export Ketoprofen (2-(3-Benzoylphenyl)Propionic Acid), periplasmatic
   Ketoprofen (2-(3-Benzoylphenyl)Propionic Acid) [cytosol] -> Ketoprofen (2-(3-Benzoylphenyl)Propionic Acid) [periplasm]